One subsystem of BiGGr 42897_88, a genome-scale metabolic model of Shigella flexneri 2a (genome 42897.88): 49 reactions and 84 genes.
The model file names no subsystems; reactions are grouped by the subsystem or pathway that their identifiers have in BiGG, VMH, KEGG or MetaCyc, so a group may be only a fragment of its pathway.

reaction | equation | compartment | EC | gene rule | PMID
glycerol-3-phosphate dehydrogenase (ubiquinone-8) | sn-glycerol 3-phosphate(2-) + ubiquinone-8 → glycerone phosphate(2-) + ubiquinol-8 | cytosol | - | (KCNLKOCK_00725 and KCNLKOCK_00726 and KCNLKOCK_00727) or KCNLKOCK_04467 | -
gamma-butyrobetainyl-CoA: carnitine CoA transferase | gamma-butyrobetainyl-CoA(3-) + (R)-carnitine ⇌ (R)-carnitinyl-CoA(3-) + 4-(trimethylammonio)butanoate | cytosol | 2.8.3.21 | KCNLKOCK_03322 | -
crotonobetainyl-CoA: carnitine CoA transferase | (R)-carnitine + (E)-4-(trimethylammonio)but-2-enoyl-CoA(3-) ⇌ (R)-carnitinyl-CoA(3-) + (E)-4-(trimethylammonio)but-2-enoate | cytosol | 2.8.3.21 | KCNLKOCK_03322 | -
Carnityl-CoA dehydratse | (R)-carnitinyl-CoA(3-) ⇌ (E)-4-(trimethylammonio)but-2-enoyl-CoA(3-) + H2O | cytosol | 4.2.1.149 | KCNLKOCK_03324 | -
carnitine-CoA racemase | (R)-carnitinyl-CoA(3-) ⇌ (S)-carnitinyl-CoA(3-) | cytosol | 5.1.1 | KCNLKOCK_03324 | -
Crotonobetaine-CoA Ligase | ATP(4-) + coenzyme A(4-) + (E)-4-(trimethylammonio)but-2-enoate → ADP(3-) + (E)-4-(trimethylammonio)but-2-enoyl-CoA(3-) + phosphate | cytosol | - | KCNLKOCK_03323 | -
ATP synthase (four protons for one ATP) (periplasm) | ADP(3-) [cytosol] + 4 hydron [periplasm] + phosphate [cytosol] ⇌ ATP(4-) [cytosol] + H2O [cytosol] + 3 hydron [cytosol] | several | 3.6.3.14 | (KCNLKOCK_04076 and KCNLKOCK_04084 and KCNLKOCK_04082 and KCNLKOCK_04080 and KCNLKOCK_04081 and KCNLKOCK_04083 and KCNLKOCK_04077 and KCNLKOCK_04079 and KCNLKOCK_04078) or (KCNLKOCK_04084 and KCNLKOCK_04082 and KCNLKOCK_04080 and KCNLKOCK_04081 and KCNLKOCK_04083 and KCNLKOCK_04077 and KCNLKOCK_04079 and KCNLKOCK_04078) | -
polyphosphate kinase | ATP(4-) + diphosphate(3-) → ADP(3-) + triphosphate(4-) | cytosol | - | KCNLKOCK_00485 | -
polyphosphate kinase | ATP(4-) + phosphate → ADP(3-) + diphosphate(3-) | cytosol | - | KCNLKOCK_00485 | -
D-Carnitine-CoA Ligase | ATP(4-) + coenzyme A(4-) + (S)-carnitine → ADP(3-) + (S)-carnitinyl-CoA(3-) + phosphate | cytosol | - | KCNLKOCK_03323 | -
Carnitine-CoA Ligase | ATP(4-) + coenzyme A(4-) + (R)-carnitine → ADP(3-) + (R)-carnitinyl-CoA(3-) + phosphate | cytosol | - | KCNLKOCK_03321 | -
NADH dehydrogenase (demethylmenaquinone-8 & 0 protons) | 2-demethylmenaquinone-8 + hydron + NADH(2-) → 2-demethylmenaquinol-8 + NAD(1-) | cytosol | - | KCNLKOCK_02089 or KCNLKOCK_02270 or KCNLKOCK_03314 or KCNLKOCK_04170 | -
Trimethylamine N-oxide reductase (demethylmenaquinol 8) | 2-demethylmenaquinol-8 + hydron + trimethylamine N-oxide → 2-demethylmenaquinone-8 + H2O + trimethylammonium | cytosol | - | KCNLKOCK_02441 and KCNLKOCK_02440 and KCNLKOCK_02442 | -
glycerol-3-phosphate dehydrogenase (demethylmenaquinone-8) | 2-demethylmenaquinone-8 + sn-glycerol 3-phosphate(2-) → 2-demethylmenaquinol-8 + glycerone phosphate(2-) | cytosol | 1.1.99.5 | KCNLKOCK_00725 and KCNLKOCK_00726 and KCNLKOCK_00727 | -
Dimethyl sulfoxide reductase (Demethylmenaquinol 8) | 2-demethylmenaquinol-8 + dimethyl sulfoxide → 2-demethylmenaquinone-8 + dimethyl sulfide + H2O | cytosol | - | KCNLKOCK_02441 and KCNLKOCK_02440 and KCNLKOCK_02442 | -
NADPH Quinone Reductase (2-Demethylmenaquinone-8) | 2-demethylmenaquinone-8 + hydron + NADPH(4-) → 2-demethylmenaquinol-8 + NADP(3-) | cytosol | - | KCNLKOCK_04865 | -
Trimethylamine N-oxide reductase (demethylmenaquinol 8) (periplasm) | 2-demethylmenaquinol-8 [cytosol] + hydron [periplasm] + trimethylamine N-oxide [periplasm] → 2-demethylmenaquinone-8 [cytosol] + H2O [periplasm] + trimethylammonium [periplasm] | several | - | (KCNLKOCK_02279 and KCNLKOCK_02281) or (KCNLKOCK_01189 and KCNLKOCK_01188) | -
Hydrogenase (Demethylmenaquinone-8: 2 protons) (periplasm) | 2-demethylmenaquinone-8 [cytosol] + dihydrogen [cytosol] + 2 hydron [cytosol] → 2-demethylmenaquinol-8 [cytosol] + 2 hydron [periplasm] | several | 1.18.99.1 | (KCNLKOCK_02305 and KCNLKOCK_02304 and KCNLKOCK_02306) or (KCNLKOCK_04893 and KCNLKOCK_04890 and KCNLKOCK_04891 and KCNLKOCK_04892) | -
Dimethyl sulfoxide reductase (Demethylmenaquinol 8) (periplasm) | 2-demethylmenaquinol-8 [cytosol] + dimethyl sulfoxide [periplasm] → 2-demethylmenaquinone-8 [cytosol] + dimethyl sulfide [periplasm] + H2O [periplasm] | several | - | KCNLKOCK_01189 and KCNLKOCK_01188 | -
NADH dehydrogenase (demethylmenaquinone-8 & 3 protons) (periplasm) | 2-demethylmenaquinone-8 [cytosol] + 4 hydron [cytosol] + NADH(2-) [cytosol] → 2-demethylmenaquinol-8 [cytosol] + 3 hydron [periplasm] + NAD(1-) [cytosol] | several | 1.6.5.3 | KCNLKOCK_00694 and KCNLKOCK_00696 and KCNLKOCK_00689 and KCNLKOCK_00691 and KCNLKOCK_00695 and KCNLKOCK_00685 and KCNLKOCK_00697 and KCNLKOCK_00686 and KCNLKOCK_00690 and KCNLKOCK_00692 and KCNLKOCK_00687 and KCNLKOCK_00693 and KCNLKOCK_00688 | -
NAD(P) transhydrogenase (periplasm) | 2 hydron [periplasm] + NADH(2-) [cytosol] + NADP(3-) [cytosol] → 2 hydron [cytosol] + NAD(1-) [cytosol] + NADPH(4-) [cytosol] | several | 1.6.1.1 | KCNLKOCK_01516 and KCNLKOCK_01515 | -
NADH dehydrogenase (menaquinone-8 & 0 protons) | hydron + menaquinone-8 + NADH(2-) → menaquinol-8 + NAD(1-) | cytosol | - | KCNLKOCK_02089 or KCNLKOCK_04170 or KCNLKOCK_03314 or KCNLKOCK_02270 | -
Dimethyl sulfoxide reductase (Menaquinol 8) | dimethyl sulfoxide + menaquinol-8 → dimethyl sulfide + H2O + menaquinone-8 | cytosol | - | (KCNLKOCK_01530 and KCNLKOCK_01529 and KCNLKOCK_01531 and KCNLKOCK_01546) or (KCNLKOCK_02441 and KCNLKOCK_02440 and KCNLKOCK_02442) | -
glycerol-3-phosphate dehydrogenase (menaquinone-8) | sn-glycerol 3-phosphate(2-) + menaquinone-8 → glycerone phosphate(2-) + menaquinol-8 | cytosol | - | KCNLKOCK_00725 and KCNLKOCK_00726 and KCNLKOCK_00727 | -
Trimethylamine N-oxide reductase (menaquinol 8) | hydron + menaquinol-8 + trimethylamine N-oxide → H2O + menaquinone-8 + trimethylammonium | cytosol | - | (KCNLKOCK_02441 and KCNLKOCK_02440 and KCNLKOCK_02442) or (KCNLKOCK_01530 and KCNLKOCK_01529 and KCNLKOCK_01531 and KCNLKOCK_01546) | -
Hydrogenase (menaquinone8: 2 protons) (periplasm) | dihydrogen [cytosol] + 2 hydron [cytosol] + menaquinone-8 [cytosol] → 2 hydron [periplasm] + menaquinol-8 [cytosol] | several | - | (KCNLKOCK_02305 and KCNLKOCK_02304 and KCNLKOCK_02306) or (KCNLKOCK_04893 and KCNLKOCK_04890 and KCNLKOCK_04891 and KCNLKOCK_04892) | -
Trimethylamine N-oxide reductase (menaquinol 8) (periplasm) | hydron [periplasm] + menaquinol-8 [cytosol] + trimethylamine N-oxide [periplasm] → H2O [periplasm] + menaquinone-8 [cytosol] + trimethylammonium [periplasm] | several | - | (KCNLKOCK_02279 and KCNLKOCK_02281) or (KCNLKOCK_01189 and KCNLKOCK_01188) | -
L-Lactate dehydrogenase (menaquinone) | (S)-lactate + menaquinone-8 → menaquinol-8 + pyruvate | cytosol | 1.1.2.3 | (KCNLKOCK_03089 and KCNLKOCK_03091 and KCNLKOCK_03090) or KCNLKOCK_04263 | -
Dimethyl sulfoxide reductase (Menaquinol 8) (periplasm) | dimethyl sulfoxide [periplasm] + menaquinol-8 [cytosol] → dimethyl sulfide [periplasm] + H2O [periplasm] + menaquinone-8 [cytosol] | several | - | KCNLKOCK_01189 and KCNLKOCK_01188 | -
NADPH Quinone Reductase (Menaquinone-8) | hydron + menaquinone-8 + NADPH(4-) → menaquinol-8 + NADP(3-) | cytosol | - | KCNLKOCK_04865 | -
cytochrome oxidase bd (menaquinol-8: 2 protons) (periplasm) | 2 hydron [cytosol] + menaquinol-8 [cytosol] + 0.5 dioxygen [cytosol] → H2O [cytosol] + 2 hydron [periplasm] + menaquinone-8 [cytosol] | several | - | KCNLKOCK_02300 and KCNLKOCK_02299 | -
NADH dehydrogenase (menaquinone-8 & 3 protons) (periplasm) | 4 hydron [cytosol] + menaquinone-8 [cytosol] + NADH(2-) [cytosol] → 3 hydron [periplasm] + menaquinol-8 [cytosol] + NAD(1-) [cytosol] | several | 1.6.5.3 | KCNLKOCK_00694 and KCNLKOCK_00696 and KCNLKOCK_00689 and KCNLKOCK_00691 and KCNLKOCK_00695 and KCNLKOCK_00685 and KCNLKOCK_00697 and KCNLKOCK_00686 and KCNLKOCK_00690 and KCNLKOCK_00692 and KCNLKOCK_00687 and KCNLKOCK_00693 and KCNLKOCK_00688 | -
quinol monooxygenase (menaquinol 8) | menaquinol-8 + 2 dioxygen → 2 hydron + menaquinone-8 + 2 superoxide | cytosol | - | KCNLKOCK_04864 | -
nitrite Reductase (NADH) | 5 hydron + 3 NADH(2-) + nitrite → 2 H2O + 3 NAD(1-) + ammonium | cytosol | 1.7.1.15, 1.7.1.4 | KCNLKOCK_04531 and KCNLKOCK_04532 | -
NAD transhydrogenase | NAD(1-) + NADPH(4-) → NADH(2-) + NADP(3-) | cytosol | 1.6.1.1, 1.6.1.2, 1.6.1.3 | KCNLKOCK_03823 | -
NADH dehydrogenase (ubiquinone-8 ) | hydron + NADH(2-) + ubiquinone-8 → NAD(1-) + ubiquinol-8 | cytosol | - | KCNLKOCK_02089 or KCNLKOCK_03314 or KCNLKOCK_04170 or KCNLKOCK_02270 | -
NADH dehydrogenase (ubiquinone-8 & 3 protons) (periplasm) | 4 hydron [cytosol] + NADH(2-) [cytosol] + ubiquinone-8 [cytosol] → 3 hydron [periplasm] + NAD(1-) [cytosol] + ubiquinol-8 [cytosol] | several | 1.6.5.3 | KCNLKOCK_00694 and KCNLKOCK_00696 and KCNLKOCK_00689 and KCNLKOCK_00691 and KCNLKOCK_00695 and KCNLKOCK_00685 and KCNLKOCK_00697 and KCNLKOCK_00686 and KCNLKOCK_00690 and KCNLKOCK_00692 and KCNLKOCK_00687 and KCNLKOCK_00693 and KCNLKOCK_00688 | -
cytochrome oxidase bd (ubiquinol-8: 2 protons) (periplasm) | 2 hydron [cytosol] + 0.5 dioxygen [cytosol] + ubiquinol-8 [cytosol] → H2O [cytosol] + 2 hydron [periplasm] + ubiquinone-8 [cytosol] | several | - | (KCNLKOCK_02300 and KCNLKOCK_02299) or (KCNLKOCK_02765 and KCNLKOCK_02764 and KCNLKOCK_02766) | -
NADPH Quinone Reductase (Ubiquinone-8) | hydron + NADPH(4-) + ubiquinone-8 → NADP(3-) + ubiquinol-8 | cytosol | - | KCNLKOCK_04865 | -
hydrogenase (ubiquinone-8: 2 protons) (periplasm) | dihydrogen [cytosol] + 2 hydron [cytosol] + ubiquinone-8 [cytosol] → 2 hydron [periplasm] + ubiquinol-8 [cytosol] | several | - | (KCNLKOCK_02305 and KCNLKOCK_02304 and KCNLKOCK_02306) or (KCNLKOCK_04893 and KCNLKOCK_04890 and KCNLKOCK_04891 and KCNLKOCK_04892) | -
cytochrome oxidase bo3 (ubiquinol-8: 4 protons) (periplasm) | 4 hydron [cytosol] + 0.5 dioxygen [cytosol] + ubiquinol-8 [cytosol] → H2O [cytosol] + 4 hydron [periplasm] + ubiquinone-8 [cytosol] | several | - | KCNLKOCK_02977 | -
formate dehydrogenase (quinone-8) (periplasm) | formate [periplasm] + 2 hydron [cytosol] + ubiquinone-8 [cytosol] → CO2 [periplasm] + hydron [periplasm] + ubiquinol-8 [cytosol] | several | - | (KCNLKOCK_03907 and KCNLKOCK_03905 and KCNLKOCK_03908) or (KCNLKOCK_01379 and KCNLKOCK_01382 and KCNLKOCK_01381) | -
Formate Dehydrogenase (menaquinone-8) (periplasm) | formate [periplasm] + 2 hydron [cytosol] + menaquinone-8 [cytosol] → CO2 [periplasm] + hydron [periplasm] + menaquinol-8 [cytosol] | several | - | (KCNLKOCK_01379 and KCNLKOCK_01382 and KCNLKOCK_01381) or (KCNLKOCK_03907 and KCNLKOCK_03905 and KCNLKOCK_03908) | -
pyruvate oxidase | H2O + pyruvate + ubiquinone-8 → acetate + CO2 + ubiquinol-8 | cytosol | - | KCNLKOCK_02470 | -
Glucose dehydrogenase (ubiquinone-8 as acceptor) (periplasm) | D-glucopyranose [periplasm] + H2O [periplasm] + ubiquinone-8 [cytosol] → D-gluconate [periplasm] + hydron [periplasm] + ubiquinol-8 [cytosol] | several | - | KCNLKOCK_03236 or KCNLKOCK_02509 | -
L-Lactate dehydrogenase (ubiquinone) | (S)-lactate + ubiquinone-8 → pyruvate + ubiquinol-8 | cytosol | 1.1.2.3 | (KCNLKOCK_03091 and KCNLKOCK_03089 and KCNLKOCK_03090) or KCNLKOCK_04263 | -
D-lactate dehydrogenase | (R)-lactate + ubiquinone-8 → pyruvate + ubiquinol-8 | cytosol | - | KCNLKOCK_00844 | -
quinol monooxygenase (Ubiquinol-8) | 2 dioxygen + ubiquinol-8 → 2 hydron + 2 superoxide + ubiquinone-8 | cytosol | - | KCNLKOCK_04864 | -
succinate dehydrogenase (irreversible) | ubiquinone-8 + succinate(2-) → fumarate(2-) + ubiquinol-8 | cytosol | - | KCNLKOCK_02753 and KCNLKOCK_02754 and KCNLKOCK_02755 and KCNLKOCK_02756 | -

Subsystem: Oxidative Phosphorylation